Organism: Bos taurus
Category: Metabolic

## Steps
1. NADH + Dihydroxyacetone phosphate + Hydrogen Ion => NAD + Glycerol 3-phosphate; enzyme: Glycerol-3-phosphate dehydrogenase [NAD(+)], cytoplasmic (GPD1)
2. Eicosanoyl-CoA + Glycerol 3-phosphate => Coenzyme A + LPA(20:0/0:0); enzyme: Dihydroxyacetone phosphate acyltransferase (GNPAT)
3. Transport: LPA(20:0/0:0) [Mitochondrial Outer Membrane] => LPA(20:0/0:0) [Endoplasmic Reticulum Membrane]
4. LPA(20:0/0:0) + Eicosapentaenoyl-CoA => Coenzyme A + PA(20:0/20:5(5Z,8Z,11Z,14Z,17Z)); enzyme: 1-acyl-sn-glycerol-3-phosphate acyltransferase alpha (AGPAT1)
5. Water + PA(20:0/20:5(5Z,8Z,11Z,14Z,17Z)) => Phosphate + DG(20:0/20:5(5Z,8Z,11Z,14Z,17Z)/0:0); enzyme: Lipin 1 (LPIN1)
6. Tetracosanoyl-CoA + DG(20:0/20:5(5Z,8Z,11Z,14Z,17Z)/0:0) => Coenzyme A + TG(20:0/20:5(5Z,8Z,11Z,14Z,17Z)/24:0); enzyme: Diacylglycerol O-acyltransferase 1 (DGAT1)

## Linked pathways
Glycolysis via Dihydroxyacetone phosphate

## Proteins
Glycerol-3-phosphate dehydrogenase [NAD(+)], cytoplasmic (GPD1, Q5EA88); Dihydroxyacetone phosphate acyltransferase (GNPAT, A4IF87); Lipin 1 (LPIN1, E1BPE8); Diacylglycerol O-acyltransferase 1 (DGAT1, Q8MK44); 1-acyl-sn-glycerol-3-phosphate acyltransferase alpha (AGPAT1, Q95JH2)

## Metabolites
Coenzyme A; DG(20:0/20:5(5Z,8Z,11Z,14Z,17Z)/0:0); Dihydroxyacetone phosphate; Eicosanoyl-CoA; Eicosapentaenoyl-CoA; Glycerol 3-phosphate; Hydrogen Ion; LPA(20:0/0:0); NAD; NADH; PA(20:0/20:5(5Z,8Z,11Z,14Z,17Z)); Phosphate; TG(20:0/20:5(5Z,8Z,11Z,14Z,17Z)/24:0); Tetracosanoyl-CoA; Water

## Description
A triglyceride (TG, triacylglycerol, TAG, or triacylglyceride) is an ester derived from glycerol and three fatty acids. Triglycerides are the main constituents of body fat in humans and other animals, as well as vegetable fat. They are also present in the blood to enable the bidirectional transference of adipose fat and blood glucose from the liver, and are a major component of human skin oils (Wikipedia). De novo biosynthesis of triglycerides is also known as the phosphatidic acid pathway, and it is mainly associated with the liver and adipose tissue. All membrane-localized enzymes are coloured dark green in the image. First, dihydroxyacetone phosphate (or glycerone phosphate) from glycolysis is used by the cytosolic enzyme glycerol-3-phosphate dehydrogenase [NAD(+)] to synthesize sn-glycerol 3-phosphate. Second, the mitochondrial outer membrane enzyme glycerol-3-phosphate acyltransferase esterifies an acyl-group to the sn-1 position of sn-glycerol 3-phosphate to form 1-acyl-sn-glycerol 3-phosphate (lysophosphatidic acid or LPA). The next three steps are localized to the endoplasmic reticulum membrane. The enzyme 1-acyl-sn-glycerol-3-phosphate acyltransferase converts LPA into phosphatidic acid (1,2-diacyl-sn-glycerol 3-phosphate) by esterifying an acyl-group to the sn-2 position of the glycerol backbone. Next, magnesium-dependent phosphatidate phosphatase catalyzes the conversion of phosphatidic acid into diacylglycerol. Last, the enzyme diacylglycerol O-acyltransferase synthesizes triacylglycerol from diacylglycerol and a fatty acyl-CoA.

Pathway: De Novo Triacylglycerol Biosynthesis TG(20:0/20:5(5Z,8Z,11Z,14Z,17Z)/24:0) (SMP0076288, PW077304)